tRNA charging in Serinicoccus marinus
Subsystem of Serinicoccus-marinus (paromita98/RECONSTRUCTION-OF-GENOME-SCALE-METABOLIC-MODEL), a genome-scale metabolic model of Serinicoccus marinus. It holds 20 reactions and 17 genes.

1. L-Tyrosine:tRNA(Tyr) ligase (AMP-forming), EC 6.1.1.1
   ATP + L-Tyrosine + tRNA(Tyr) ⇌ PPi + H+ + AMP + L-Tyrosyl-tRNA(Tyr)  (cytosol)
   Genes: NZ_CP043808_1_1894863_1893622
   KEGG R02918; MetaNetX MNXR105001

2. L-Alanine:tRNA(Ala) ligase (AMP-forming), EC 6.1.1.7
   ATP + L-Alanine + tRNA(Ala) ⇌ PPi + H+ + AMP + L-Alanyl-tRNA  (cytosol)
   Genes: NZ_CP043808_1_1866090_1863418
   KEGG R03038; MetaNetX MNXR107903

3. L-Arginine:tRNA(Arg) ligase (AMP-forming), EC 6.1.1.19
   ATP + L-Arginine + tRNA(Arg) ⇌ PPi + H+ + AMP + L-Arginyl-tRNA  (cytosol)
   Genes: NZ_CP043808_1_632924_634594
   KEGG R03646; MetaNetX MNXR95950

4. L-Asparagine:tRNA(Asn) ligase (AMP-forming), EC 6.1.1.22
   ATP + L-Asparagine + tRNA(Asn) ⇌ PPi + H+ + AMP + Asn-tRNA(Asn)  (cytosol)
   KEGG R03648; MetaNetX MNXR96064

5. L-Cysteine:tRNA(Cys) ligase (AMP-forming), EC 6.1.1.16
   ATP + L-Cysteine + tRNA(Cys) ⇌ PPi + H+ + AMP + L-Cysteinyl-tRNA(Cys)  (cytosol)
   Genes: NZ_CP043808_1_2759682_2758228
   KEGG R03650; MetaNetX MNXR97018

6. L-Glutamine:tRNA(Gln) ligase (AMP-forming), EC 6.1.1.18
   ATP + L-Glutamine + tRNA(Gln) ⇌ PPi + H+ + AMP + Gln-tRNA(Gln)  (cytosol)
   KEGG R03652; MetaNetX MNXR100257

7. Glycine:tRNA(Gly) ligase (AMP-forming), EC 6.1.1.14
   ATP + Glycine + tRNA(Gly) → PPi + H+ + AMP + Glycyl-tRNA(Gly)  (cytosol)
   Genes: NZ_CP043808_1_1980421_1979030
   KEGG R03654; MetaNetX MNXR100365

8. L-Histidine:tRNA(His) ligase (AMP-forming), EC 6.1.1.21
   ATP + L-Histidine + tRNA(His) ⇌ PPi + H+ + AMP + L-Histidyl-tRNA(His)  (cytosol)
   Genes: NZ_CP043808_1_1611033_1612346
   KEGG R03655; MetaNetX MNXR100643

9. L-Isoleucine:tRNA(Ile) ligase (AMP-forming), EC 6.1.1.5
   ATP + L-Isoleucine + tRNA(Ile) → PPi + H+ + AMP + L-Isoleucyl-tRNA(Ile)  (cytosol)
   Genes: NZ_CP043808_1_816758_820000
   KEGG R03656; MetaNetX MNXR100820

10. L-Leucine:tRNA(Leu) ligase (AMP-forming), EC 6.1.1.4
   ATP + L-Leucine + tRNA(Leu) ⇌ PPi + H+ + AMP + L-Leucyl-tRNA  (cytosol)
   KEGG R03657; MetaNetX MNXR101053

11. L-Methionine:tRNAMet ligase (AMP-forming), EC 6.1.1.10
   ATP + L-Methionine + tRNA(Met) ⇌ PPi + H+ + AMP + L-Methionyl-tRNA  (cytosol)
   Genes: NZ_CP043808_1_528804_530600
   KEGG R03659; MetaNetX MNXR101488

12. L-Phenylalanine:tRNA(Ala) ligase (AMP-forming), EC 6.1.1.20
   ATP + L-Phenylalanine + tRNA(Phe) ⇌ PPi + H+ + AMP + L-Phenylalanyl-tRNA(Phe)  (cytosol)
   Genes: NZ_CP043808_1_1901710_1899239 and NZ_CP043808_1_1902750_1901719
   KEGG R03660; MetaNetX MNXR102634

13. L-Proline:tRNA(Pro) ligase (AMP-forming), EC 6.1.1.15
   ATP + L-Proline + tRNA(Pro) ⇌ PPi + 2 H+ + AMP + L-Prolyl-tRNA(Pro)  (cytosol)
   Genes: NZ_CP043808_1_2059397_2057688
   KEGG R03661; MetaNetX MNXR103208

14. L-Serine:tRNA(Ser) ligase (AMP-forming), EC 6.1.1.11
   ATP + L-Serine + tRNA(Ser) ⇌ PPi + 2 H+ + AMP + L-Seryl-tRNA(Ser)  (cytosol)
   KEGG R03662; MetaNetX MNXR104350

15. L-Threonine:tRNA(Thr) ligase (AMP-forming), EC 6.1.1.3
   ATP + L-Threonine + tRNA(Thr) ⇌ PPi + 2 H+ + AMP + L-Threonyl-tRNA(Thr)  (cytosol)
   Genes: NZ_CP043808_1_1583362_1585350
   KEGG R03663; MetaNetX MNXR104848

16. L-Tryptophan -tRNA(Trp) ligase (AMP-forming), EC 6.1.1.2
   ATP + L-Tryptophan + tRNA(Trp) → PPi + H+ + AMP + L-Tryptophanyl-tRNA(Trp)  (cytosol)
   Genes: NZ_CP043808_1_1107075_1108058
   KEGG R03664; MetaNetX MNXR104948

17. L-Valine:tRNAVal ligase (AMP-forming), EC 6.1.1.9
   ATP + L-Valine + tRNA(Val) ⇌ PPi + H+ + AMP + L-Valyl-tRNA(Val)  (cytosol)
   Genes: NZ_CP043808_1_811545_808915
   KEGG R03665; MetaNetX MNXR105186

18. L-Aspartate:tRNA(Asp) ligase (AMP-forming), EC 6.1.1.23
   ATP + L-Aspartate + tRNA(Asp) ⇌ PPi + H+ + AMP + L-Aspartyl-tRNA(Asp)  (cytosol)
   Genes: NZ_CP043808_1_1872636_1870864
   KEGG R05577; MetaNetX MNXR96101

19. L-Glutamate:tRNA(Glu) ligase (AMP-forming), EC 6.1.1.17
   ATP + L-Glutamate + tRNA-Glu → PPi + H+ + AMP + L-Glutamyl-tRNA-Glu  (cytosol)
   Genes: NZ_CP043808_1_2151795_2150314
   KEGG R05578; MetaNetX MNXR100295

20. Lysyl-tRNA synthetase, EC 6.1.1.6
   ATP + L-Lysine + tRNA(Lys) ⇌ PPi + H+ + AMP + L-Lysine-tRNA (Lys)  (cytosol)
   Genes: NZ_CP043808_1_431308_432765
   KEGG R03658; MetaNetX MNXR101264